Pathway: Folate biosynthesis - Aggregatibacter aphrophilus NJ8700
KEGG pathway aap00790
Organism: Aggregatibacter aphrophilus NJ8700 (Prokaryotes > Bacteria > other Gammaproteobacteria > Aggregatibacter)
The steps and any description are KEGG's general ones. This genome's genes are matched to them by orthology.
Class: Metabolism > Metabolism of cofactors and vitamins

[Tetrahydrofolate biosynthesis, GTP => THF (module M00126, complete in this genome)]
1) GTP => Formamidopyrimidine nucleoside triphosphate. GTP + H2O <=> Formamidopyrimidine nucleoside triphosphate (R00428, EC 3.5.4.16). Catalysed by GTP cyclohydrolase IA: NT05HA_0911.
2) Formamidopyrimidine nucleoside triphosphate => 2,5-Diaminopyrimidine nucleoside triphosphate. Formamidopyrimidine nucleoside triphosphate + H2O <=> 2,5-Diaminopyrimidine nucleoside triphosphate + Formate (R05046, EC 3.5.4.16). Catalysed by GTP cyclohydrolase IA: NT05HA_0911.
3) 2,5-Diaminopyrimidine nucleoside triphosphate <=> 2,5-Diamino-6-(5'-triphosphoryl-3',4'-trihydroxy-2'-oxopentyl)-amino-4-oxopyrimidine (R05048, EC 3.5.4.16). Catalysed by GTP cyclohydrolase IA: NT05HA_0911.
4) 2,5-Diamino-6-(5'-triphosphoryl-3',4'-trihydroxy-2'-oxopentyl)-amino-4-oxopyrimidine => 7,8-Dihydroneopterin 3'-triphosphate. 7,8-Dihydroneopterin 3'-triphosphate + H2O <=> 2,5-Diamino-6-(5'-triphosphoryl-3',4'-trihydroxy-2'-oxopentyl)-amino-4-oxopyrimidine (R04639, EC 3.5.4.16). Catalysed by GTP cyclohydrolase IA: NT05HA_0911.
5) 7,8-Dihydroneopterin 3'-triphosphate => Dihydroneopterin phosphate. 7,8-Dihydroneopterin 3'-triphosphate + H2O <=> Dihydroneopterin phosphate + Diphosphate (R04638, EC 3.6.1.67). Catalysed by dihydroneopterin triphosphate diphosphatase: NT05HA_1357.
6) Dihydroneopterin phosphate => 7,8-Dihydroneopterin. Reaction R04621. No gene is listed for this step.
7) 7,8-Dihydroneopterin => 6-(Hydroxymethyl)-7,8-dihydropterin. 7,8-Dihydroneopterin <=> Glycolaldehyde + 6-(Hydroxymethyl)-7,8-dihydropterin (R03504, EC 4.1.2.25). Catalysed by 7,8-dihydroneopterin aldolase/epimerase/oxygenase: NT05HA_2359.
8) 6-(Hydroxymethyl)-7,8-dihydropterin => 6-Hydroxymethyl-7,8-dihydropterin diphosphate. ATP + 6-(Hydroxymethyl)-7,8-dihydropterin <=> AMP + 6-Hydroxymethyl-7,8-dihydropterin diphosphate (R03503, EC 2.7.6.3). Catalysed by 2-amino-4-hydroxy-6-hydroxymethyldihydropteridine diphosphokinase: NT05HA_0952.
9) From the product of step 7: 6-(Hydroxymethyl)-7,8-dihydropterin => Dihydropteroate. 6-(Hydroxymethyl)-7,8-dihydropterin + 4-Aminobenzoate <=> Dihydropteroate + H2O (R03066, EC 2.5.1.15). Catalysed by dihydropteroate synthase: NT05HA_0993.
10) From the product of step 8: 6-Hydroxymethyl-7,8-dihydropterin diphosphate => Dihydropteroate. 6-Hydroxymethyl-7,8-dihydropterin diphosphate + 4-Aminobenzoate <=> Diphosphate + Dihydropteroate (R03067, EC 2.5.1.15). Catalysed by dihydropteroate synthase: NT05HA_0993.
11) Dihydropteroate => Dihydrofolate. ATP + Dihydropteroate + L-Glutamate <=> ADP + Orthophosphate + Dihydrofolate (R02237, EC 6.3.2.12, 6.3.2.17). Catalysed by dihydrofolate synthase / folylpolyglutamate synthase: NT05HA_0733.
12) Dihydrofolate <=> Tetrahydrofolate. Tetrahydrofolate + NAD+ <=> Dihydrofolate + NADH + H+ (R00936, EC 1.5.1.3). Catalysed by dihydrofolate reductase: NT05HA_1524. Alternatively: Tetrahydrofolate + NADP+ <=> Dihydrofolate + NADPH + H+ (R00939, EC 1.5.1.3). Catalysed by dihydrofolate reductase: NT05HA_1524.

[PreQ1 biosynthesis, GTP => 7-Aminomethyl-7-deazaguanine (module M00988, complete in this genome)]
1) GTP => Formamidopyrimidine nucleoside triphosphate. Reaction R00428 (NT05HA_0911), as in step 1 of module M00126.
2) Formamidopyrimidine nucleoside triphosphate => 2,5-Diaminopyrimidine nucleoside triphosphate. Reaction R05046 (NT05HA_0911), as in step 2 of module M00126.
3) 2,5-Diaminopyrimidine nucleoside triphosphate => 2,5-Diamino-6-(5'-triphosphoryl-3',4'-trihydroxy-2'-oxopentyl)-amino-4-oxopyrimidine. Reaction R05048 (NT05HA_0911), as in step 3 of module M00126.
4) 2,5-Diamino-6-(5'-triphosphoryl-3',4'-trihydroxy-2'-oxopentyl)-amino-4-oxopyrimidine => 7,8-Dihydroneopterin 3'-triphosphate. Reaction R04639 (NT05HA_0911), as in step 4 of module M00126.
5) 7,8-Dihydroneopterin 3'-triphosphate => 6-Carboxy-5,6,7,8-tetrahydropterin. 7,8-Dihydroneopterin 3'-triphosphate + H2O <=> 6-Carboxy-5,6,7,8-tetrahydropterin + Acetaldehyde + Triphosphate (R09959, EC 4.1.2.50). Catalysed by 6-pyruvoyltetrahydropterin/6-carboxytetrahydropterin synthase: NT05HA_0382.
6) 6-Carboxy-5,6,7,8-tetrahydropterin => 7-Carboxy-7-carbaguanine. 6-Carboxy-5,6,7,8-tetrahydropterin <=> 7-Carboxy-7-carbaguanine + Ammonia (R10002, EC 4.3.99.3). Catalysed by 7-carboxy-7-deazaguanine synthase: NT05HA_0381.
7) 7-Carboxy-7-carbaguanine => 7-Cyano-7-carbaguanine. 2 ATP + Ammonia + 7-Carboxy-7-carbaguanine <=> 2 AMP + 2 Diphosphate + 7-Cyano-7-carbaguanine (R09978, EC 6.3.4.20). Catalysed by 7-cyano-7-deazaguanine synthase: NT05HA_0238.
8) 7-Cyano-7-carbaguanine => 7-Aminomethyl-7-carbaguanine. 7-Aminomethyl-7-carbaguanine + 2 NADP+ <=> 7-Cyano-7-carbaguanine + 2 NADPH + 2 H+ (R07605, EC 1.7.1.13). Catalysed by 7-cyano-7-deazaguanine reductase: NT05HA_0879.

[Molybdenum cofactor biosynthesis, GTP => molybdenum cofactor (module M00880, complete in this genome)]
1) GTP => (8S)-3',8-Cyclo-7,8-dihydroguanosine 5'-triphosphate. GTP + S-Adenosyl-L-methionine + Reduced acceptor <=> (8S)-3',8-Cyclo-7,8-dihydroguanosine 5'-triphosphate + 5'-Deoxyadenosine + L-Methionine + Acceptor (R09394, EC 4.1.99.22). Catalysed by GTP 3',8-cyclase: NT05HA_0848.
2) (8S)-3',8-Cyclo-7,8-dihydroguanosine 5'-triphosphate => Precursor Z. (8S)-3',8-Cyclo-7,8-dihydroguanosine 5'-triphosphate + H2O <=> Precursor Z + Diphosphate (R11372, EC 4.6.1.17). Catalysed by cyclic pyranopterin monophosphate synthase: NT05HA_0847.
3) Precursor Z => Molybdopterin. Precursor Z + 2 Thiocarboxy-[sulfur-carrier protein] <=> Molybdopterin + 2 Sulfur-carrier protein (R09395, EC 2.8.1.12). Catalysed by molybdopterin synthase catalytic subunit: NT05HA_0845.
4) Molybdopterin => Adenylated molybdopterin. ATP + Molybdopterin <=> Diphosphate + Adenylated molybdopterin (R09726, EC 2.7.7.75). Catalysed by molybdopterin adenylyltransferase: NT05HA_1542.
5) Adenylated molybdopterin => Molybdoenzyme molybdenum cofactor. Adenylated molybdopterin + Molybdate <=> Molybdoenzyme molybdenum cofactor + AMP + H2O (R09735, EC 2.10.1.1). Catalysed by molybdopterin molybdotransferase: NT05HA_0912.

[Further reactions]
GTP => 2,5-Diamino-6-(5-phospho-D-ribosylamino)pyrimidin-4(3H)-one. GTP + 4 H2O <=> Formate + 2,5-Diamino-6-(5-phospho-D-ribosylamino)pyrimidin-4(3H)-one + 2 Orthophosphate (R00425, EC 3.5.4.25). Catalysed by GTP cyclohydrolase II: NT05HA_0625.
7,8-Dihydroneopterin 3'-triphosphate => 6-Pyruvoyltetrahydropterin. 7,8-Dihydroneopterin 3'-triphosphate <=> 6-Pyruvoyltetrahydropterin + Triphosphate (R04286, EC 4.2.3.12). Catalysed by 6-pyruvoyltetrahydropterin/6-carboxytetrahydropterin synthase: NT05HA_0382.
7,8-Dihydroneopterin => 7,8-Dihydroxanthopterin. 7,8-Dihydroneopterin + Oxygen <=> 7,8-Dihydroxanthopterin + Formate + Glycolaldehyde (R11037, EC 1.13.11.81). Catalysed by 7,8-dihydroneopterin aldolase/epimerase/oxygenase: NT05HA_2359.
7,8-Dihydroneopterin <=> 7,8-Dihydromonapterin (R11073, EC 5.1.99.8). Catalysed by 7,8-dihydroneopterin aldolase/epimerase/oxygenase: NT05HA_2359.
Dihydrofolate <=> Folate. Dihydrofolate + NAD+ <=> Folate + NADH + H+ (R02235, EC 1.5.1.3). Catalysed by dihydrofolate reductase: NT05HA_1524.
Folate => Tetrahydrofolate. Tetrahydrofolate + 2 NAD+ <=> Folate + 2 NADH + 2 H+ (R00937, EC 1.5.1.3). Catalysed by dihydrofolate reductase: NT05HA_1524.
Tetrahydrofolate <=> THF-L-glutamate. ATP + Tetrahydrofolate + L-Glutamate <=> ADP + Orthophosphate + THF-L-glutamate (R00942, EC 6.3.2.17). Catalysed by dihydrofolate synthase / folylpolyglutamate synthase: NT05HA_0733.
Folate => Tetrahydrofolate. Tetrahydrofolate + 2 NADP+ <=> Folate + 2 NADPH + 2 H+ (R00940, EC 1.5.1.3). Catalysed by dihydrofolate reductase: NT05HA_1524.
Dihydrofolate <=> Folate. Dihydrofolate + NADP+ <=> Folate + NADPH + H+ (R02236, EC 1.5.1.3). Catalysed by dihydrofolate reductase: NT05HA_1524.
7,8-Dihydrobiopterin => Tetrahydrobiopterin. Tetrahydrobiopterin + NADP+ <=> 7,8-Dihydrobiopterin + NADPH + H+ (R11765, EC 1.5.1.3). Catalysed by dihydrofolate reductase: NT05HA_1524.
Molybdoenzyme molybdenum cofactor => Guanylyl molybdenum cofactor. Molybdoenzyme molybdenum cofactor + GTP <=> Guanylyl molybdenum cofactor + Diphosphate (R11581, EC 2.7.7.77). Catalysed by molybdenum cofactor guanylyltransferase: NT05HA_1877.
Chorismate => 4-Amino-4-deoxychorismate. Chorismate + L-Glutamine <=> 4-Amino-4-deoxychorismate + L-Glutamate (R01716, EC 2.6.1.85). Catalysed by para-aminobenzoate synthetase component II: NT05HA_0662; para-aminobenzoate synthetase component I: NT05HA_0661.
4-Amino-4-deoxychorismate => 4-Aminobenzoate. 4-Amino-4-deoxychorismate <=> 4-Aminobenzoate + Pyruvate (R05553, EC 4.1.3.38). Catalysed by 4-amino-4-deoxychorismate lyase: NT05HA_0660.
THF-polyglutamate <=> THF-polyglutamate. ATP + THF-polyglutamate(n) + L-Glutamate <=> ADP + Orthophosphate + THF-polyglutamate(n+1) (R04241, EC 6.3.2.17). Catalysed by dihydrofolate synthase / folylpolyglutamate synthase: NT05HA_0733.

[Modules complete in this genome]
Tetrahydrofolate biosynthesis, GTP => THF (M00126)
Molybdenum cofactor biosynthesis, GTP => molybdenum cofactor (M00880)
PreQ1 biosynthesis, GTP => 7-Aminomethyl-7-deazaguanine (M00988)
